Lactobacillus rhamnosus strain Lrh26 (Tjmoutinho/Lactobacillus): Inositol phosphate metabolism
Organism: Lacticaseibacillus rhamnosus
6 reactions and 6 genes.
The model file names no subsystems; reactions are grouped by the subsystem or pathway that their identifiers have in BiGG, VMH, KEGG or MetaCyc, so a group may be only a fragment of its pathway.

1. 1D-myo-Inositol 1-phosphate phosphohydrolase (rxn00881_c), EC 3.1.3.25
   H2O + Inositol 1-phosphate -> Phosphate + L-Inositol  (cytosol)
   Genes: 47715_._142_._peg_._691

2. ATP:1D-myo-inositol-1,3,4,6-tetrakisphosphate 5-phosphotransferase (rxn02489_c), EC 2.7.1.140
   ATP + Inositol 1,3,4,6-tetrakisphosphate <-> ADP + Inositol 1,3,4,5,6-pentakisphosphate  (cytosol)
   Genes: 47715_._142_._peg_._1492 or 47715_._142_._peg_._308

3. 1D-myo-Inositol 4-phosphate phosphohydrolase (rxn00882_c), EC 3.1.3.25
   H2O + Inositol 4-phosphate -> Phosphate + L-Inositol  (cytosol)
   Genes: 47715_._142_._peg_._691

4. 2,4,6/3,5-Pentahydroxycyclohexanone hydro-lyase (rxn02007_c), EC 4.2.1.44
   2-Inosose -> H2O + DKDI  (cytosol)
   Genes: 47715_._142_._peg_._9

5. 3D-(3,5/4)-Trihydroxycyclohexane-1,2-dione acylhydrolase (decyclizing) (rxn12147_c), EC 3.7.1.-, 3.7.1.22
   H2O + DKDI -> H+ + 5-Deoxy glucuronic acid  (cytosol)
   Genes: 47715_._142_._peg_._12

6. 5-Deoxy-glucuranate isomerase (rxn12146_c), EC 5.3.1.-
   5-Deoxy glucuronic acid <-> DKH  (cytosol)
   Genes: 47715_._142_._peg_._14